# Selenocompound metabolism - Variovorax paradoxus S110
KEGG pathway vap00450
Organism: Variovorax paradoxus S110 (Prokaryotes > Bacteria > Betaproteobacteria > Variovorax)
Projected from a reference pathway through KEGG orthologs, so not all of it need apply to this organism.
Class: Metabolism > Metabolism of other amino acids

Reactions
* L-Selenocysteine => L-Alanine + Hydrogen selenide. L-Selenocysteine + Reduced acceptor <=> Hydrogen selenide + L-Alanine + Acceptor (R03599, EC 4.4.1.16). Catalysed by cysteine desulfurase / selenocysteine lyase: Vapar_1894, Vapar_3931.
* Hydrogen selenide => Selenophosphoric acid. ATP + Hydrogen selenide + H2O <=> AMP + Selenophosphoric acid + Orthophosphate (R03595, EC 2.7.9.3). Catalysed by selenide, water dikinase: Vapar_2052.
* Selenate => Adenylyl selenate. ATP + Selenate <=> Diphosphate + Adenylyl selenate (R04929, EC 2.7.7.4). Catalysed by sulfate adenylyltransferase subunit 1: Vapar_2404; sulfate adenylyltransferase subunit 2: Vapar_2405.
* L-Selenocystathionine => Selenohomocysteine. L-Selenocystathionine + H2O <=> Selenohomocysteine + Ammonia + Pyruvate (R04941, EC 4.4.1.13). Catalysed by cysteine-S-conjugate beta-lyase: Vapar_1884, Vapar_2203, Vapar_3976; cysteine-S-conjugate beta-lyase: Vapar_2106.
* Selenohomocysteine => L-Selenomethionine. Selenohomocysteine + 5-Methyltetrahydropteroyltri-L-glutamate <=> L-Selenomethionine + Tetrahydropteroyltri-L-glutamate (R09365, EC 2.1.1.13, 2.1.1.14). Catalysed by 5-methyltetrahydrofolate--homocysteine methyltransferase: Vapar_0171, Vapar_0167; 5-methyltetrahydropteroyltriglutamate--homocysteine methyltransferase: Vapar_3248.
* L-Selenomethionine => Selenomethionyl-tRNA(Met). ATP + L-Selenomethionine + tRNA(Met) <=> AMP + Diphosphate + Selenomethionyl-tRNA(Met) (R04773, EC 6.1.1.10). Catalysed by methionyl-tRNA synthetase: Vapar_4081.
* Selenite => Hydrogen selenide. Hydrogen selenide + 3 NADP+ + 3 H2O <=> Selenite + 3 NADPH + 5 H+ (R03596, EC 1.8.1.9). Catalysed by thioredoxin reductase (NADPH): Vapar_1283, Vapar_2402, Vapar_2304.
* Methylselenic acid => Methaneselenol. 2 NADPH + 2 H+ + Methylselenic acid <=> 2 NADP+ + 2 H2O + Methaneselenol (R09372, EC 1.8.1.9). Catalysed by thioredoxin reductase (NADPH): Vapar_1283, Vapar_2402, Vapar_2304.
